Organism: Saccharomyces cerevisiae
Category: Metabolite Pathway / Metabolic

Description:
The biosynthesis of cardiolipin (CL) begins in the endoplasmic reticulum. Glycerone phosphate interacts with an NADPH resulting in the release of NADP and glycerol 3-phosphate. Glycerol 3-phosphate reacts with glycerol-3-phosphate O-acyltransferase resulting in the release of 1-acyl-sn-glycerol 3-phosphate (lysophosphatidic acid or LysoPA). The resulting compound reacts with an acyl-CoA via lysophosphatidate acyltransferase, resulting in the release of a phosphatidic acid (PA or 1,2-diacyl-sn-glycerol 3-phosphate). Phosphatidic acid is transported to the mitochondrial outer membrane. Once in, it gets transported into the mitochondrial inner membrane. The phosphatidic acid reacts with cytidine triphosphate through a phosphatidate cytidyltransferase resulting in the release of a CDP-diacylglycerol (CDP-DG). The resulting compound reacts with a glycerol 3-phosphate through a CDP-diacylglycerol-glycerol-3-phosphate 3-phosphatidyltransferase resulting in the release of cytidine monophosphate and phosphatidylglycerophosphate (PGP). PGP reacts with phosphatidylglycerophosphatase GEP4 resulting in the release of phosphatidylglycerol (PG). PG reacts with a CDP-DG through a cardiolipin synthase resulting in the release of CL and cytidine monophosphate. Cardiolipin remodelling begins with the removal of an acyl chain to form 1-monolysocardiolipin (1-MLCL) via the lipase Cld1p. This is followed by the enzyme Taz1p transferring an acyl chain from a phospholipid (e.g. phosphatidylcholine) to reform cardiolipin.

Proteins:
Glycerol-3-phosphate O-acyltransferase 2 (GPT2, P36148); Glycerol-3-phosphate O-acyltransferase 1 (SCT1, P32784); acyl-CoA:lyso-phospholipid acyltransferase (ALE1, Q08548); Probable 1-acyl-sn-glycerol-3-phosphate acyltransferase (SLC1, P33333); Lipase 4 (TGL4, P36165); Lysophosphatidic acid:oleoyl-CoA acyltransferase 1 (LOA1, Q06508); Lipase 5 (TGL5, Q12043); CDP-diacylglycerol--glycerol-3-phosphate 3-phosphatidyltransferase (PGS1, P25578); Phosphatidate cytidylyltransferase, mitochondrial (TAM41, P53230); Phosphatidylglycerophosphatase GEP4, mitochondrial (GEP4, P38812); Protein UPS1, mitochondrial (UPS1, Q05776); Mitochondrial distribution and morphology protein 34 (MDM34, P53083); Phosphatidate cytidylyltransferase (CDS1, P38221); Mitochondrial distribution and morphology protein 35 (MDM35, O60200); Maintenance of mitochondrial morphology protein 1 (MMM1, P41800); Mitochondrial distribution and morphology protein 10 (MDM10, P18409); Mitochondrial distribution and morphology protein 12 (MDM12, Q92328); Cardiolipin synthase (CMP-forming) (CRD1, Q07560); lipase Cldp1 (CENPK1137D_3078, N1P9W4); transacylase Taz1p (CENPK1137D_1833, N1NWI7)

Metabolites:
(2E)-Hexadecenoyl-CoA; 1-MLCL(0:0/12:0/14:0/16:0); 1-palmitoylglycerol 3-phosphate; 2-MLCL(12:0/14:0/16:0/0:0); CDP-DG(12:0/14:0); CDP-DG(16:0/24:1(9Z)); CL(12:0/14:0/16:0/24:1(9Z)); Coenzyme A; Cytidine monophosphate; Cytidine triphosphate; Glycerol 3-phosphate; Glycerone phosphate; Hydrogen Ion; NADP; NADPH; PA(12:0/14:0); PG(16:0/16:0); PGP(16:0/16:0); Palmityl-CoA; Phosphate; Pyrophosphate; Water

Reactions:
1. Hydrogen Ion + Glycerone phosphate + NADPH => NADP + Glycerol 3-phosphate
2. (2E)-Hexadecenoyl-CoA + Glycerol 3-phosphate => Coenzyme A + 1-palmitoylglycerol 3-phosphate; catalyst: Glycerol-3-phosphate O-acyltransferase (GPT2, SCT1)
3. Palmityl-CoA + 1-palmitoylglycerol 3-phosphate => Coenzyme A + PA(12:0/14:0); catalyst: oleoyl-CoA: lysophosphatidate acyltransferase (LOA1, ALE1, TGL4, SLC1, TGL5)
4. Transport: PA(12:0/14:0) [Mitochondrial Outer Membrane] => PA(12:0/14:0) [Inner Membrane]; transporter: Ups1/Mdm35p heterodimer (UPS1, MDM35)
5. Transport: PA(12:0/14:0) [Endoplasmic Reticulum] => PA(12:0/14:0) [Mitochondrial Outer Membrane]; transporter: ERMES COMPLEX (MMM1, MDM12, MDM10, MDM34)
6. Cytidine triphosphate + Hydrogen Ion + PA(12:0/14:0) => CDP-DG(12:0/14:0) + Pyrophosphate; catalyst: Phosphatidate cytidylyltransferase (CDS1, TAM41); EC 2.7.7.41
7. CDP-DG(12:0/14:0) + Glycerol 3-phosphate => Cytidine monophosphate + PGP(16:0/16:0) + Hydrogen Ion; catalyst: CDP-diacylglycerol--glycerol-3-phosphate 3-phosphatidyltransferase (PGS1); EC 2.7.8.5
8. Water + PGP(16:0/16:0) => PG(16:0/16:0) + Phosphate; catalyst: Phosphatidylglycerophosphatase GEP4, mitochondrial (GEP4); EC 3.1.3.27
9. PG(16:0/16:0) + CDP-DG(16:0/24:1(9Z)) => Cytidine monophosphate + Hydrogen Ion + CL(12:0/14:0/16:0/24:1(9Z)); catalyst: Cardiolipin synthase (CMP-forming) (CRD1); EC 2.7.8.41
10. CL(12:0/14:0/16:0/24:1(9Z)) => CL(12:0/14:0/16:0/24:1(9Z)) (the change is not specified)
11. CL(12:0/14:0/16:0/24:1(9Z)) => 1-MLCL(0:0/12:0/14:0/16:0); catalyst: lipase Cldp1 (CENPK1137D_3078)
12. 1-MLCL(0:0/12:0/14:0/16:0) => 2-MLCL(12:0/14:0/16:0/0:0)
13. 2-MLCL(12:0/14:0/16:0/0:0) => 2-MLCL(12:0/14:0/16:0/0:0) (the change is not specified)
14. 2-MLCL(12:0/14:0/16:0/0:0) => CL(12:0/14:0/16:0/24:1(9Z)); catalyst: transacylase Taz1p (CENPK1137D_1833)

References:
PMID 8196651, PMID 7961476, PMID 15210723, PMID 7476212, PMID 8789261, PMID 9169874, PMID 11544256, PMID 8196765, PMID 24374639, PMID 7608137, PMID 1332308, PMID 8972579, PMID 8203164

Pathway: Cardiolipin Biosynthesis CL(12:0/14:0/16:0/24:1(9Z)) (SMP0005408, PW006206)